H. lacustris strain nies (asaldivar93/haematococcus_lacustris): Carotenoid biosynthesis
Organism: an organism or community that the file does not name
14 reactions and 13 genes.
The model file names no subsystems; reactions are grouped by the subsystem or pathway that their identifiers have in BiGG, VMH, KEGG or MetaCyc, so a group may be only a fragment of its pathway.

1. zeinoxanthin hydroxylase, EC 1.14.99.45
   H+ + NADPH + O2 + Zeinoxanthin -> H2O + Lutein + NADP+  (thylakoid)
   Genes: KAJ9530232.1 or KAJ9529522.1 or KAJ9525203.1 or KAJ9525317.1
   MetaNetX MNXR138934

2. violaxanthin:ascorbate oxidoreductase, EC 1.23.5.1
   Ascorbate + Violaxanthin <-> Antheraxanthin + Dehydroascorbate + H2O  (thylakoid)
   Genes: KAJ9516112.1 or KAJ9515730.1
   Rhea 15353; MetaNetX MNXR138919

3. antheraxanthin:ascorbate oxidoreductase, EC 1.23.5.1
   Antheraxanthin + Ascorbate <-> Dehydroascorbate + H2O + Zeaxanthin  (thylakoid)
   Genes: KAJ9516112.1 or KAJ9515730.1
   Rhea 21800; MetaNetX MNXR138052

4. beta-carotene ketolase
   beta-Carotene + O2 <-> Echinenone + H2O  (thylakoid)
   Genes: KAJ9513082.1 or KAJ9512550.1
   MetaNetX MNXR96221

5. alpha-carotene hydroxylase (alpha-cryptoxanthin forming), EC 1.14.99
   alpha-Carotene + H+ + NADPH + O2 -> alpha-Cryptoxanthin + H2O + NADP+  (thylakoid)
   Genes: KAJ9507854.1 or KAJ9507552.1 or KAJ9508054.1
   MetaNetX MNXR96720

6. cryptoxanthin hydroxylase, EC 1.14.99.45
   alpha-Cryptoxanthin + H+ + NADPH + O2 -> H2O + Lutein + NADP+  (thylakoid)
   Genes: KAJ9530232.1 or KAJ9529522.1
   MetaNetX MNXR96955

7. lycopene cyclase (delta-carotene producing), EC 5.5.1.18
   Lycopene <-> delta-Carotene  (chloroplast)
   Genes: KAJ9516535.1
   MetaNetX MNXR101029

8. lycopene cyclase (epsilon-carotene producing), EC 5.5.1.18
   delta-Carotene <-> epsilon-Carotene  (chloroplast)
   Genes: KAJ9516535.1
   MetaNetX MNXR101030

9. lycopene cyclase (alpha-carotene producing), EC 5.5.1.19
   delta-Carotene <-> alpha-Carotene  (chloroplast)
   Genes: KAJ9516535.1
   MetaNetX MNXR101028

10. zeta-carotene desaturase
   reduced plastoquinone + zeta-Carotene + O2 <-> Neurosporene + oxidized plastoquinone + 2 H2O  (chloroplast)
   Genes: KAJ9526211.1
   MetaNetX MNXR105276

11. Neurosporene oxidoreductase
   Neurosporene + O2 + reduced plastoquinone <-> 2 H2O + Lycopene + oxidized plastoquinone  (chloroplast)
   Genes: KAJ9526211.1
   MetaNetX MNXR102000

12. lycopene cyclase (gamma-carotene producing), EC 5.5.1.19
   Lycopene <-> gamma-Carotene  (chloroplast)
   Genes: KAJ9516535.1
   Rhea 32219; MetaNetX MNXR101031

13. phytoene desaturase (1)
   Phytoene + oxidized plastoquinone <-> Phytofluene + reduced plastoquinone  (chloroplast)
   Genes: KAJ9526211.1
   MetaNetX MNXR102435

14. phytoene desaturase (2)
   Phytofluene + oxidized plastoquinone <-> reduced plastoquinone + zeta-Carotene  (chloroplast)
   Genes: KAJ9526211.1
   MetaNetX MNXR102436

Genes: KAJ9516535.1, KAJ9526211.1, KAJ9516112.1, KAJ9515730.1, KAJ9530232.1, KAJ9529522.1, KAJ9525203.1, KAJ9525317.1, KAJ9513082.1, KAJ9512550.1, KAJ9507854.1, KAJ9507552.1, KAJ9508054.1